One subsystem of tarmodel3 (hongzhonglu/AlphaGEM), a genome-scale metabolic model of an organism or community that the file does not name: 12 reactions and 10 genes.

- 4-(phosphonooxy)-L-threonine + H2O -> 4-hydroxy-L-threonine + phosphate in the cytosol. 4-hydroxy-L-threonine synthase (EC 4.2.3.1), encoded by A0A1D8PNG9. PMID 8082795.
- oxygen + pyridoxine -> hydrogen peroxide + pyridoxal in the cytosol. pyridoxine oxidase (EC 1.4.3.5), encoded by A0A1D8PSU2.
- ammonium + 2 H2O + 0.5 oxygen + pyridoxal -> 2 hydrogen peroxide + pyridoxamine in the cytosol. pyridoxal oxidase (EC 1.4.3.5), encoded by A0A1D8PSU2.
- ATP + pyridoxamine -> ADP + H+ + pyridoxamine 5'-phosphate in the cytosol. pyridoxamine kinase, encoded by A0A1D8PPQ5.
- H2O + oxygen + pyridoxamine 5'-phosphate -> ammonium + hydrogen peroxide + pyridoxal 5'-phosphate in the cytosol. pyridoxamine 5'-phosphate oxidase (EC 1.4.3.5), encoded by A0A1D8PSU2.
- glyceraldehyde 3-phosphate + L-glutamine + aldehydo-D-ribose 5-phosphate <-> H+ + 3 H2O + L-glutamate + phosphate + pyridoxal 5'-phosphate in the cytosol. D-ribose 5-phosphate,D-glyceraldehyde 3-phosphate pyridoxal 5-phosphate-lyase (glutamine-hydrolyzing) (EC 4.3.3.6, 3.5.1.2), encoded by A0A1D8PCS7. added after new annotation (PR #142) | MetaNetX ID curated (PR #220)
- D-ribulose 5-phosphate + glyceraldehyde 3-phosphate + L-glutamine <-> H+ + 3 H2O + L-glutamate + phosphate + pyridoxal 5'-phosphate in the cytosol. D-ribulose 5-phosphate,D-glyceraldehyde 3-phosphate pyridoxal 5-phosphate-lyase (EC 4.3.3.6, 3.5.1.2), encoded by Q5AIA6. added after new annotation (PR #142)
- H2O + pyridoxamine 5'-phosphate -> phosphate + pyridoxamine in the cytosol. pyridoxamine phosphatase, no gene assigned.
- ATP + pyridoxal -> ADP + H+ + pyridoxal 5'-phosphate in the cytosol. pyridoxal kinase, encoded by A0A1D8PPQ5.
- NADP(+) + pyridoxine <-> H+ + NADPH + pyridoxal in the cytosol. Pyridoxine:NADP+ 4-oxidoreductase (EC 1.1.1.65), encoded by A0A1D8PD74 or A0A1D8PD78 or Q59QH2 or A0A1D8PTW9. added after new annotation (PR #142)
- ATP + pyridoxine -> ADP + H+ + pyridoxine 5'-phosphate in the cytosol. pyridoxine kinase (EC 2.7.1.35), encoded by Q59MC6.
- oxygen + pyridoxine 5'-phosphate -> hydrogen peroxide + pyridoxal 5'-phosphate in the cytosol. pyridoxine 5'-phosphate oxidase (EC 1.4.3.5), encoded by A0A1D8PSU2. rxnDirection curated (PR #227)

Genes: A0A1D8PNG9, A0A1D8PSU2, A0A1D8PPQ5, Q59MC6, A0A1D8PCS7, Q5AIA6, A0A1D8PD74, A0A1D8PD78, Q59QH2, A0A1D8PTW9

Subsystem: Vitamin b6 metabolism